A KEGG organism pathway
Organism: Enterobacter kobei ENHKU01 (Prokaryotes > Bacteria > Enterobacteria > Enterobacter)
Projected from a reference pathway through KEGG orthologs, so not all of it need apply to this organism.
Only part of this genome's gene assignments is listed here.

[Reaction sequence 1]
1. Acetyl-[acyl-carrier protein] + Malonyl-[acyl-carrier protein] => Acetoacetyl-[acp]. Acetyl-[acyl-carrier protein] + Malonyl-[acyl-carrier protein] <=> Acetoacetyl-[acp] + CO2 + Acyl-carrier protein (R04355, EC 2.3.1.179, 2.3.1.41). Catalysed by 3-oxoacyl-[acyl-carrier-protein] synthase I: ECENHK_15695; 3-oxoacyl-[acyl-carrier-protein] synthase II: ECENHK_08550, ECENHK_14355.
2. Acetoacetyl-[acp] => (3R)-3-Hydroxybutanoyl-[acyl-carrier protein]. (3R)-3-Hydroxybutanoyl-[acyl-carrier protein] + NADP+ <=> Acetoacetyl-[acp] + NADPH + H+ (R04533, EC 1.1.1.100). Catalysed by 3-oxoacyl-[acyl-carrier protein] reductase: ECENHK_02730, ECENHK_06140, fabG (ECENHK_08540).
3. (3R)-3-Hydroxybutanoyl-[acyl-carrier protein] => But-2-enoyl-[acyl-carrier protein]. (3R)-3-Hydroxybutanoyl-[acyl-carrier protein] <=> But-2-enoyl-[acyl-carrier protein] + H2O (R04428, EC 4.2.1.59). Catalysed by 3-hydroxyacyl-[acyl-carrier protein] dehydratase / trans-2-decenoyl-[acyl-carrier protein] isomerase: ECENHK_07825; 3-hydroxyacyl-[acyl-carrier-protein] dehydratase: fabZ (ECENHK_04350).
4. But-2-enoyl-[acyl-carrier protein] => Butyryl-[acp]. Butyryl-[acp] + NAD+ <=> But-2-enoyl-[acyl-carrier protein] + NADH + H+ (R04429, EC 1.3.1.9). Catalysed by enoyl-[acyl-carrier protein] reductase I: ECENHK_12295. Alternatively: Butyryl-[acp] + NADP+ <=> But-2-enoyl-[acyl-carrier protein] + NADPH + H+ (R04430, EC 1.3.1.10). Catalysed by enoyl-[acyl-carrier protein] reductase I: ECENHK_12295.
5. Butyryl-[acp] + Malonyl-[acyl-carrier protein] => 3-Oxohexanoyl-[acp]. Butyryl-[acp] + Malonyl-[acyl-carrier protein] <=> 3-Oxohexanoyl-[acp] + CO2 + Acyl-carrier protein (R04952, EC 2.3.1.179, 2.3.1.41). Catalysed by 3-oxoacyl-[acyl-carrier-protein] synthase I: ECENHK_15695; 3-oxoacyl-[acyl-carrier-protein] synthase II: ECENHK_08550, ECENHK_14355.
6. 3-Oxohexanoyl-[acp] => (3R)-3-Hydroxyhexanoyl-[acyl-carrier protein]. (3R)-3-Hydroxyhexanoyl-[acyl-carrier protein] + NADP+ <=> 3-Oxohexanoyl-[acp] + NADPH + H+ (R04953, EC 1.1.1.100). Catalysed by 3-oxoacyl-[acyl-carrier protein] reductase: ECENHK_02730, ECENHK_06140, fabG.
7. (3R)-3-Hydroxyhexanoyl-[acyl-carrier protein] => trans-Hex-2-enoyl-[acp]. (3R)-3-Hydroxyhexanoyl-[acyl-carrier protein] <=> trans-Hex-2-enoyl-[acp] + H2O (R04954, EC 4.2.1.59). Catalysed by 3-hydroxyacyl-[acyl-carrier protein] dehydratase / trans-2-decenoyl-[acyl-carrier protein] isomerase: ECENHK_07825; 3-hydroxyacyl-[acyl-carrier-protein] dehydratase: fabZ.
8. trans-Hex-2-enoyl-[acp] => Hexanoyl-[acp]. Hexanoyl-[acp] + NAD+ <=> trans-Hex-2-enoyl-[acp] + NADH + H+ (R04955, EC 1.3.1.9). Catalysed by enoyl-[acyl-carrier protein] reductase I: ECENHK_12295. Alternatively: Hexanoyl-[acp] + NADP+ <=> trans-Hex-2-enoyl-[acp] + NADPH + H+ (R04956, EC 1.3.1.10). Catalysed by enoyl-[acyl-carrier protein] reductase I: ECENHK_12295.
9. Hexanoyl-[acp] + Malonyl-[acyl-carrier protein] => 3-Oxooctanoyl-[acp]. Hexanoyl-[acp] + Malonyl-[acyl-carrier protein] <=> 3-Oxooctanoyl-[acp] + CO2 + Acyl-carrier protein (R04957, EC 2.3.1.179, 2.3.1.41). Catalysed by 3-oxoacyl-[acyl-carrier-protein] synthase I: ECENHK_15695; 3-oxoacyl-[acyl-carrier-protein] synthase II: ECENHK_08550, ECENHK_14355.
10. 3-Oxooctanoyl-[acp] => (3R)-3-Hydroxyoctanoyl-[acyl-carrier protein]. (3R)-3-Hydroxyoctanoyl-[acyl-carrier protein] + NADP+ <=> 3-Oxooctanoyl-[acp] + NADPH + H+ (R04536, EC 1.1.1.100). Catalysed by 3-oxoacyl-[acyl-carrier protein] reductase: ECENHK_02730, ECENHK_06140, fabG.
11. (3R)-3-Hydroxyoctanoyl-[acyl-carrier protein] => trans-Oct-2-enoyl-[acp]. (3R)-3-Hydroxyoctanoyl-[acyl-carrier protein] <=> trans-Oct-2-enoyl-[acp] + H2O (R04537, EC 4.2.1.59). Catalysed by 3-hydroxyacyl-[acyl-carrier protein] dehydratase / trans-2-decenoyl-[acyl-carrier protein] isomerase: ECENHK_07825; 3-hydroxyacyl-[acyl-carrier-protein] dehydratase: fabZ.
12. trans-Oct-2-enoyl-[acp] => Octanoyl-[acp]. Octanoyl-[acp] + NAD+ <=> trans-Oct-2-enoyl-[acp] + NADH + H+ (R04958, EC 1.3.1.9). Catalysed by enoyl-[acyl-carrier protein] reductase I: ECENHK_12295. Alternatively: Octanoyl-[acp] + NADP+ <=> trans-Oct-2-enoyl-[acp] + NADPH + H+ (R04959, EC 1.3.1.10). Catalysed by enoyl-[acyl-carrier protein] reductase I: ECENHK_12295.
13. Octanoyl-[acp] + Malonyl-[acyl-carrier protein] => 3-Oxodecanoyl-[acp]. Octanoyl-[acp] + Malonyl-[acyl-carrier protein] <=> 3-Oxodecanoyl-[acp] + CO2 + Acyl-carrier protein (R04960, EC 2.3.1.179, 2.3.1.41). Catalysed by 3-oxoacyl-[acyl-carrier-protein] synthase I: ECENHK_15695; 3-oxoacyl-[acyl-carrier-protein] synthase II: ECENHK_08550, ECENHK_14355.
14. 3-Oxodecanoyl-[acp] => (3R)-3-Hydroxydecanoyl-[acyl-carrier protein]. (3R)-3-Hydroxydecanoyl-[acyl-carrier protein] + NADP+ <=> 3-Oxodecanoyl-[acp] + NADPH (R04534, EC 1.1.1.100). Catalysed by 3-oxoacyl-[acyl-carrier protein] reductase: ECENHK_02730, ECENHK_06140, fabG.
15. (3R)-3-Hydroxydecanoyl-[acyl-carrier protein] => trans-Dec-2-enoyl-[acp]. (3R)-3-Hydroxydecanoyl-[acyl-carrier protein] <=> trans-Dec-2-enoyl-[acp] + H2O (R04535, EC 4.2.1.59). Catalysed by 3-hydroxyacyl-[acyl-carrier protein] dehydratase / trans-2-decenoyl-[acyl-carrier protein] isomerase: ECENHK_07825; 3-hydroxyacyl-[acyl-carrier-protein] dehydratase: fabZ.
16. trans-Dec-2-enoyl-[acp] => Decanoyl-[acp]. Decanoyl-[acp] + NAD+ <=> trans-Dec-2-enoyl-[acp] + NADH + H+ (R04961, EC 1.3.1.9). Catalysed by enoyl-[acyl-carrier protein] reductase I: ECENHK_12295. Alternatively: Decanoyl-[acp] + NADP+ <=> trans-Dec-2-enoyl-[acp] + NADPH + H+ (R04962, EC 1.3.1.10). Catalysed by enoyl-[acyl-carrier protein] reductase I: ECENHK_12295.
17. Decanoyl-[acp] + Malonyl-[acyl-carrier protein] => 3-Oxododecanoyl-[acp]. Decanoyl-[acp] + Malonyl-[acyl-carrier protein] <=> 3-Oxododecanoyl-[acp] + CO2 + Acyl-carrier protein (R04963, EC 2.3.1.179, 2.3.1.41). Catalysed by 3-oxoacyl-[acyl-carrier-protein] synthase I: ECENHK_15695; 3-oxoacyl-[acyl-carrier-protein] synthase II: ECENHK_08550, ECENHK_14355.
18. 3-Oxododecanoyl-[acp] => (3R)-3-Hydroxydodecanoyl-[acyl-carrier protein]. (3R)-3-Hydroxydodecanoyl-[acyl-carrier protein] + NADP+ <=> 3-Oxododecanoyl-[acp] + NADPH + H+ (R04964, EC 1.1.1.100). Catalysed by 3-oxoacyl-[acyl-carrier protein] reductase: ECENHK_02730, ECENHK_06140, fabG.
19. (3R)-3-Hydroxydodecanoyl-[acyl-carrier protein] => trans-Dodec-2-enoyl-[acp]. (3R)-3-Hydroxydodecanoyl-[acyl-carrier protein] <=> trans-Dodec-2-enoyl-[acp] + H2O (R04965, EC 4.2.1.59). Catalysed by 3-hydroxyacyl-[acyl-carrier protein] dehydratase / trans-2-decenoyl-[acyl-carrier protein] isomerase: ECENHK_07825; 3-hydroxyacyl-[acyl-carrier-protein] dehydratase: fabZ.
20. trans-Dodec-2-enoyl-[acp] => Dodecanoyl-[acyl-carrier protein]. Dodecanoyl-[acyl-carrier protein] + NAD+ <=> trans-Dodec-2-enoyl-[acp] + NADH + H+ (R04724, EC 1.3.1.9). Catalysed by enoyl-[acyl-carrier protein] reductase I: ECENHK_12295. Alternatively: Dodecanoyl-[acyl-carrier protein] + NADP+ <=> trans-Dodec-2-enoyl-[acp] + NADPH + H+ (R04725, EC 1.3.1.10). Catalysed by enoyl-[acyl-carrier protein] reductase I: ECENHK_12295.
21. Dodecanoyl-[acyl-carrier protein] + Malonyl-[acyl-carrier protein] => 3-Oxotetradecanoyl-[acp]. Dodecanoyl-[acyl-carrier protein] + Malonyl-[acyl-carrier protein] <=> 3-Oxotetradecanoyl-[acp] + CO2 + Acyl-carrier protein (R04726, EC 2.3.1.179, 2.3.1.41). Catalysed by 3-oxoacyl-[acyl-carrier-protein] synthase I: ECENHK_15695; 3-oxoacyl-[acyl-carrier-protein] synthase II: ECENHK_08550, ECENHK_14355.
22. 3-Oxotetradecanoyl-[acp] => (3R)-3-Hydroxytetradecanoyl-[acyl-carrier protein]. (3R)-3-Hydroxytetradecanoyl-[acyl-carrier protein] + NADP+ <=> 3-Oxotetradecanoyl-[acp] + NADPH + H+ (R04566, EC 1.1.1.100). Catalysed by 3-oxoacyl-[acyl-carrier protein] reductase: ECENHK_02730, ECENHK_06140, fabG.
23. (3R)-3-Hydroxytetradecanoyl-[acyl-carrier protein] => trans-Tetradec-2-enoyl-[acp]. (3R)-3-Hydroxytetradecanoyl-[acyl-carrier protein] <=> trans-Tetradec-2-enoyl-[acp] + H2O (R04568, EC 4.2.1.59). Catalysed by 3-hydroxyacyl-[acyl-carrier protein] dehydratase / trans-2-decenoyl-[acyl-carrier protein] isomerase: ECENHK_07825; 3-hydroxyacyl-[acyl-carrier-protein] dehydratase: fabZ.
24. trans-Tetradec-2-enoyl-[acp] => Tetradecanoyl-[acp]. Tetradecanoyl-[acp] + NAD+ <=> trans-Tetradec-2-enoyl-[acp] + NADH + H+ (R04966, EC 1.3.1.9). Catalysed by enoyl-[acyl-carrier protein] reductase I: ECENHK_12295. Alternatively: Tetradecanoyl-[acp] + NADP+ <=> trans-Tetradec-2-enoyl-[acp] + NADPH + H+ (R04967, EC 1.3.1.10). Catalysed by enoyl-[acyl-carrier protein] reductase I: ECENHK_12295.
25. Tetradecanoyl-[acp] + Malonyl-[acyl-carrier protein] => 3-Oxohexadecanoyl-[acp]. Tetradecanoyl-[acp] + Malonyl-[acyl-carrier protein] <=> 3-Oxohexadecanoyl-[acp] + CO2 + Acyl-carrier protein (R04968, EC 2.3.1.179, 2.3.1.41). Catalysed by 3-oxoacyl-[acyl-carrier-protein] synthase I: ECENHK_15695; 3-oxoacyl-[acyl-carrier-protein] synthase II: ECENHK_08550, ECENHK_14355.
26. 3-Oxohexadecanoyl-[acp] => (3R)-3-Hydroxypalmitoyl-[acyl-carrier protein]. (3R)-3-Hydroxypalmitoyl-[acyl-carrier protein] + NADP+ <=> 3-Oxohexadecanoyl-[acp] + NADPH + H+ (R04543, EC 1.1.1.100). Catalysed by 3-oxoacyl-[acyl-carrier protein] reductase: ECENHK_02730, ECENHK_06140, fabG.
27. (3R)-3-Hydroxypalmitoyl-[acyl-carrier protein] => trans-Hexadec-2-enoyl-[acp]. (3R)-3-Hydroxypalmitoyl-[acyl-carrier protein] <=> trans-Hexadec-2-enoyl-[acp] + H2O (R04544, EC 4.2.1.59). Catalysed by 3-hydroxyacyl-[acyl-carrier protein] dehydratase / trans-2-decenoyl-[acyl-carrier protein] isomerase: ECENHK_07825; 3-hydroxyacyl-[acyl-carrier-protein] dehydratase: fabZ.
28. trans-Hexadec-2-enoyl-[acp] => Hexadecanoyl-[acp]. Hexadecanoyl-[acp] + NAD+ <=> trans-Hexadec-2-enoyl-[acp] + NADH + H+ (R04969, EC 1.3.1.9). Catalysed by enoyl-[acyl-carrier protein] reductase I: ECENHK_12295. Alternatively: Hexadecanoyl-[acp] + NADP+ <=> trans-Hexadec-2-enoyl-[acp] + NADPH + H+ (R04970, EC 1.3.1.10). Catalysed by enoyl-[acyl-carrier protein] reductase I: ECENHK_12295.

[Reaction sequence 2 (genes listed for only part of it)]
1. Palmitoyl-CoA => trans-Hexadec-2-enoyl-CoA. Palmitoyl-CoA + FAD <=> trans-Hexadec-2-enoyl-CoA + FADH2 (R01279, EC 1.3.99.-). Catalysed by acyl-CoA dehydrogenase: fadE (ECENHK_04545).
2. trans-Hexadec-2-enoyl-CoA <=> (S)-3-Hydroxyhexadecanoyl-CoA. (S)-3-Hydroxyhexadecanoyl-CoA <=> trans-Hexadec-2-enoyl-CoA + H2O (R04738, EC 4.2.1.17). Catalysed by enoyl-CoA hydratase: ECENHK_10330; 3-hydroxyacyl-CoA dehydrogenase / enoyl-CoA hydratase / 3-hydroxybutyryl-CoA epimerase: fadJ (ECENHK_15745); 3-hydroxyacyl-CoA dehydrogenase / enoyl-CoA hydratase / 3-hydroxybutyryl-CoA epimerase / enoyl-CoA isomerase: fadB (ECENHK_21130).
3. (S)-3-Hydroxyhexadecanoyl-CoA <=> 3-Oxopalmitoyl-CoA. (S)-3-Hydroxyhexadecanoyl-CoA + NAD+ <=> 3-Oxopalmitoyl-CoA + NADH + H+ (R04737, EC 1.1.1.35). Catalysed by 3-hydroxyacyl-CoA dehydrogenase / enoyl-CoA hydratase / 3-hydroxybutyryl-CoA epimerase: fadJ; 3-hydroxyacyl-CoA dehydrogenase / enoyl-CoA hydratase / 3-hydroxybutyryl-CoA epimerase / enoyl-CoA isomerase: fadB.
4. 3-Oxopalmitoyl-CoA <=> Tetradecanoyl-CoA + Acetyl-CoA. Tetradecanoyl-CoA + Acetyl-CoA <=> CoA + 3-Oxopalmitoyl-CoA (R03991, EC 2.3.1.16). Catalysed by acetyl-CoA acyltransferase: fadI (ECENHK_15750), fadA (ECENHK_21135).
5. Tetradecanoyl-CoA => trans-Tetradec-2-enoyl-CoA. Tetradecanoyl-CoA + FAD <=> trans-Tetradec-2-enoyl-CoA + FADH2 (R03990, EC 1.3.99.-). Catalysed by acyl-CoA dehydrogenase: fadE.
6. trans-Tetradec-2-enoyl-CoA <=> (S)-3-Hydroxytetradecanoyl-CoA. (S)-3-Hydroxytetradecanoyl-CoA <=> trans-Tetradec-2-enoyl-CoA + H2O (R04740, EC 4.2.1.17). Catalysed by enoyl-CoA hydratase: ECENHK_10330; 3-hydroxyacyl-CoA dehydrogenase / enoyl-CoA hydratase / 3-hydroxybutyryl-CoA epimerase: fadJ; 3-hydroxyacyl-CoA dehydrogenase / enoyl-CoA hydratase / 3-hydroxybutyryl-CoA epimerase / enoyl-CoA isomerase: fadB.
7. (S)-3-Hydroxytetradecanoyl-CoA <=> 3-Oxotetradecanoyl-CoA. (S)-3-Hydroxytetradecanoyl-CoA + NAD+ <=> 3-Oxotetradecanoyl-CoA + NADH (R04739, EC 1.1.1.35). Catalysed by 3-hydroxyacyl-CoA dehydrogenase / enoyl-CoA hydratase / 3-hydroxybutyryl-CoA epimerase: fadJ; 3-hydroxyacyl-CoA dehydrogenase / enoyl-CoA hydratase / 3-hydroxybutyryl-CoA epimerase / enoyl-CoA isomerase: fadB.
8. 3-Oxotetradecanoyl-CoA <=> Lauroyl-CoA + Acetyl-CoA. Lauroyl-CoA + Acetyl-CoA <=> CoA + 3-Oxotetradecanoyl-CoA (R03858, EC 2.3.1.16). Catalysed by acetyl-CoA acyltransferase: fadI, fadA.
9. Lauroyl-CoA => 2-trans-Dodecenoyl-CoA. Lauroyl-CoA + FAD <=> 2-trans-Dodecenoyl-CoA + FADH2 (R03857, EC 1.3.99.-). Catalysed by acyl-CoA dehydrogenase: fadE.
10. 2-trans-Dodecenoyl-CoA <=> (S)-3-Hydroxydodecanoyl-CoA. (S)-3-Hydroxydodecanoyl-CoA <=> 2-trans-Dodecenoyl-CoA + H2O (R04170, EC 4.2.1.17). Catalysed by enoyl-CoA hydratase: ECENHK_10330; 3-hydroxyacyl-CoA dehydrogenase / enoyl-CoA hydratase / 3-hydroxybutyryl-CoA epimerase: fadJ; 3-hydroxyacyl-CoA dehydrogenase / enoyl-CoA hydratase / 3-hydroxybutyryl-CoA epimerase / enoyl-CoA isomerase: fadB.
11. (S)-3-Hydroxydodecanoyl-CoA <=> 3-Oxododecanoyl-CoA. (S)-3-Hydroxydodecanoyl-CoA + NAD+ <=> 3-Oxododecanoyl-CoA + NADH + H+ (R04741, EC 1.1.1.35). Catalysed by 3-hydroxyacyl-CoA dehydrogenase / enoyl-CoA hydratase / 3-hydroxybutyryl-CoA epimerase: fadJ; 3-hydroxyacyl-CoA dehydrogenase / enoyl-CoA hydratase / 3-hydroxybutyryl-CoA epimerase / enoyl-CoA isomerase: fadB.
12. 3-Oxododecanoyl-CoA <=> Decanoyl-CoA + Acetyl-CoA. Decanoyl-CoA + Acetyl-CoA <=> CoA + 3-Oxododecanoyl-CoA (R04742, EC 2.3.1.16). Catalysed by acetyl-CoA acyltransferase: fadI, fadA.
13. Decanoyl-CoA => trans-Dec-2-enoyl-CoA. Decanoyl-CoA + FAD <=> trans-Dec-2-enoyl-CoA + FADH2 (R04754, EC 1.3.99.-). Catalysed by acyl-CoA dehydrogenase: fadE.
14. trans-Dec-2-enoyl-CoA <=> (S)-Hydroxydecanoyl-CoA. (S)-Hydroxydecanoyl-CoA <=> trans-Dec-2-enoyl-CoA + H2O (R04744, EC 4.2.1.17). Catalysed by enoyl-CoA hydratase: ECENHK_10330; 3-hydroxyacyl-CoA dehydrogenase / enoyl-CoA hydratase / 3-hydroxybutyryl-CoA epimerase: fadJ; 3-hydroxyacyl-CoA dehydrogenase / enoyl-CoA hydratase / 3-hydroxybutyryl-CoA epimerase / enoyl-CoA isomerase: fadB.
15. (S)-Hydroxydecanoyl-CoA <=> 3-Oxodecanoyl-CoA. Reaction R04743.
16. 3-Oxodecanoyl-CoA <=> Octanoyl-CoA + Acetyl-CoA. Octanoyl-CoA + Acetyl-CoA <=> CoA + 3-Oxodecanoyl-CoA (R03778, EC 2.3.1.16). Catalysed by acetyl-CoA acyltransferase: fadI, fadA.
17. Octanoyl-CoA => trans-Oct-2-enoyl-CoA. Octanoyl-CoA + FAD <=> trans-Oct-2-enoyl-CoA + FADH2 (R03777, EC 1.3.99.-). Catalysed by acyl-CoA dehydrogenase: fadE.
18. trans-Oct-2-enoyl-CoA <=> (S)-3-Hydroxyoctanoyl-CoA. (S)-3-Hydroxyoctanoyl-CoA <=> trans-Oct-2-enoyl-CoA + H2O (R04746, EC 4.2.1.17). Catalysed by enoyl-CoA hydratase: ECENHK_10330; 3-hydroxyacyl-CoA dehydrogenase / enoyl-CoA hydratase / 3-hydroxybutyryl-CoA epimerase: fadJ; 3-hydroxyacyl-CoA dehydrogenase / enoyl-CoA hydratase / 3-hydroxybutyryl-CoA epimerase / enoyl-CoA isomerase: fadB.
19. (S)-3-Hydroxyoctanoyl-CoA <=> 3-Oxooctanoyl-CoA. (S)-3-Hydroxyoctanoyl-CoA + NAD+ <=> 3-Oxooctanoyl-CoA + NADH + H+ (R04745, EC 1.1.1.35). Catalysed by 3-hydroxyacyl-CoA dehydrogenase / enoyl-CoA hydratase / 3-hydroxybutyryl-CoA epimerase: fadJ; 3-hydroxyacyl-CoA dehydrogenase / enoyl-CoA hydratase / 3-hydroxybutyryl-CoA epimerase / enoyl-CoA isomerase: fadB.
20. 3-Oxooctanoyl-CoA <=> Hexanoyl-CoA + Acetyl-CoA. Hexanoyl-CoA + Acetyl-CoA <=> CoA + 3-Oxooctanoyl-CoA (R04747, EC 2.3.1.16). Catalysed by acetyl-CoA acyltransferase: fadI, fadA.
21. Hexanoyl-CoA => trans-Hex-2-enoyl-CoA. Hexanoyl-CoA + FAD <=> trans-Hex-2-enoyl-CoA + FADH2 (R04751, EC 1.3.99.-). Catalysed by acyl-CoA dehydrogenase: fadE.
22. trans-Hex-2-enoyl-CoA <=> (S)-Hydroxyhexanoyl-CoA. (S)-Hydroxyhexanoyl-CoA <=> trans-Hex-2-enoyl-CoA + H2O (R04749, EC 4.2.1.17). Catalysed by enoyl-CoA hydratase: ECENHK_10330; 3-hydroxyacyl-CoA dehydrogenase / enoyl-CoA hydratase / 3-hydroxybutyryl-CoA epimerase: fadJ; 3-hydroxyacyl-CoA dehydrogenase / enoyl-CoA hydratase / 3-hydroxybutyryl-CoA epimerase / enoyl-CoA isomerase: fadB.
23. (S)-Hydroxyhexanoyl-CoA <=> 3-Oxohexanoyl-CoA. (S)-Hydroxyhexanoyl-CoA + NAD+ <=> 3-Oxohexanoyl-CoA + NADH + H+ (R04748, EC 1.1.1.35). Catalysed by 3-hydroxyacyl-CoA dehydrogenase / enoyl-CoA hydratase / 3-hydroxybutyryl-CoA epimerase: fadJ; 3-hydroxyacyl-CoA dehydrogenase / enoyl-CoA hydratase / 3-hydroxybutyryl-CoA epimerase / enoyl-CoA isomerase: fadB.
24. 3-Oxohexanoyl-CoA <=> Butanoyl-CoA + Acetyl-CoA. Acetyl-CoA + Butanoyl-CoA <=> CoA + 3-Oxohexanoyl-CoA (R01177, EC 2.3.1.16, 2.3.1.9). Catalysed by acetyl-CoA C-acetyltransferase: ECENHK_09225, ECENHK_18080; acetyl-CoA acyltransferase: fadI, fadA.
25. Butanoyl-CoA <=> Crotonoyl-CoA. Butanoyl-CoA + FAD <=> FADH2 + Crotonoyl-CoA (R01175, EC 1.3.99.-). Catalysed by acyl-CoA dehydrogenase: fadE.
26. Crotonoyl-CoA <=> (S)-3-Hydroxybutanoyl-CoA. (S)-3-Hydroxybutanoyl-CoA <=> Crotonoyl-CoA + H2O (R03026, EC 4.2.1.17). Catalysed by enoyl-CoA hydratase: ECENHK_10330; 3-hydroxyacyl-CoA dehydrogenase / enoyl-CoA hydratase / 3-hydroxybutyryl-CoA epimerase: fadJ; 3-hydroxyacyl-CoA dehydrogenase / enoyl-CoA hydratase / 3-hydroxybutyryl-CoA epimerase / enoyl-CoA isomerase: fadB.
27. (S)-3-Hydroxybutanoyl-CoA <=> Acetoacetyl-CoA. (S)-3-Hydroxybutanoyl-CoA + NAD+ <=> Acetoacetyl-CoA + NADH + H+ (R01975, EC 1.1.1.35). Catalysed by 3-hydroxyacyl-CoA dehydrogenase / enoyl-CoA hydratase / 3-hydroxybutyryl-CoA epimerase: fadJ; 3-hydroxyacyl-CoA dehydrogenase / enoyl-CoA hydratase / 3-hydroxybutyryl-CoA epimerase / enoyl-CoA isomerase: fadB.
28. Acetoacetyl-CoA <=> Acetyl-CoA. 2 Acetyl-CoA <=> CoA + Acetoacetyl-CoA (R00238, EC 2.3.1.16, 2.3.1.9). Catalysed by acetyl-CoA C-acetyltransferase: ECENHK_09225, ECENHK_18080; acetyl-CoA acyltransferase: fadI, fadA.

[Reaction sequence 3 (genes listed for only part of it)]
1. Acetyl-CoA => Malonyl-CoA. ATP + Acetyl-CoA + HCO3- <=> ADP + Orthophosphate + Malonyl-CoA (R00742, EC 6.4.1.2). Catalysed by acetyl-CoA carboxylase, biotin carboxylase subunit: ECENHK_20005; acetyl-CoA carboxylase carboxyl transferase subunit alpha: ECENHK_04375; acetyl-CoA carboxylase carboxyl transferase subunit beta: ECENHK_15660; acetyl-CoA carboxylase biotin carboxyl carrier protein: ECENHK_20000.
2. Malonyl-CoA => Malonyl-[acyl-carrier protein]. Malonyl-CoA + Acyl-carrier protein <=> CoA + Malonyl-[acyl-carrier protein] (R01626, EC 2.3.1.39). Catalysed by [acyl-carrier-protein] S-malonyltransferase: ECENHK_08535.
3. From the substrate of step 1: Acetyl-CoA => Acetyl-[acyl-carrier protein]. Reaction R01624.
4. Acetyl-[acyl-carrier protein] + Malonyl-[acyl-carrier protein] => Acetoacetyl-[acp]. Reaction R04355 (ECENHK_15695, ECENHK_08550, ECENHK_14355), as in step 1 of reaction sequence 1.
- Alternative to steps 3-4: Acetyl-CoA + Malonyl-[acyl-carrier protein] => Acetoacetyl-[acp]. Acetyl-CoA + Malonyl-[acyl-carrier protein] <=> Acetoacetyl-[acp] + CoA + CO2 (R10707, EC 2.3.1.180). Catalysed by 3-oxoacyl-[acyl-carrier-protein] synthase III: ECENHK_08530.

[Further reactions]
- Hexadecanoic acid => Palmitoyl-CoA. ATP + Hexadecanoic acid + CoA <=> AMP + Palmitoyl-CoA + Diphosphate (R01280, EC 6.2.1.3). Catalysed by long-chain-fatty-acid---CoA ligase: ECENHK_13405, ECENHK_14365.
- Hexadecanoyl-[acp] => 3-Oxostearoyl-[acp]. Hexadecanoyl-[acp] + Malonyl-[acyl-carrier protein] <=> 3-Oxostearoyl-[acp] + Acyl-carrier protein + CO2 (R07762, EC 2.3.1.179, 2.3.1.41). Catalysed by 3-oxoacyl-[acyl-carrier-protein] synthase I: ECENHK_15695; 3-oxoacyl-[acyl-carrier-protein] synthase II: ECENHK_08550, ECENHK_14355.
- 3-Oxostearoyl-[acp] => (3R)-3-Hydroxyoctadecanoyl-[acyl-carrier protein]. 3-Oxostearoyl-[acp] + NADPH + H+ <=> (3R)-3-Hydroxyoctadecanoyl-[acyl-carrier protein] + NADP+ (R07763, EC 1.1.1.100). Catalysed by 3-oxoacyl-[acyl-carrier protein] reductase: ECENHK_02730, ECENHK_06140, fabG.
- (3R)-3-Hydroxyoctadecanoyl-[acyl-carrier protein] => (2E)-Octadecenoyl-[acp]. (3R)-3-Hydroxyoctadecanoyl-[acyl-carrier protein] <=> (2E)-Octadecenoyl-[acp] + H2O (R07764, EC 2.3.1.-, 4.2.1.-). Catalysed by 3-hydroxyacyl-[acyl-carrier-protein] dehydratase: fabZ.
- (2E)-Octadecenoyl-[acp] => Octadecanoyl-[acyl-carrier protein]. (2E)-Octadecenoyl-[acp] + NADH + H+ <=> Octadecanoyl-[acyl-carrier protein] + NAD+ (R07765, EC 1.3.1.9). Catalysed by enoyl-[acyl-carrier protein] reductase I: ECENHK_12295.

The pathway described above: Fatty acid metabolism - Enterobacter kobei ENHKU01
KEGG pathway eno01212
Class: Pathway map

[Modules complete in this genome]
- beta-Oxidation, acyl-CoA synthesis (M00086)
- Fatty acid biosynthesis, initiation (M00082)
- Fatty acid biosynthesis, elongation (M00083)
- beta-Oxidation (M00087)
